Cardiolipin Biosynthesis CL(8:0/13:0/25:0/25:0) (SMP0228650, PW230384)

Organism: Homo sapiens
Category: Metabolite Pathway / Metabolic

Description
Cardiolipin (CL) is an important component of the inner mitochondrial membrane where it constitutes about 20% of the total lipid composition. It is essential for the optimal function of numerous enzymes that are involved in mitochondrial energy metabolism (Wikipedia). Cardiolipin biosynthesis occurs mainly in the mitochondria, but there also exists an alternative synthesis route for CDP-diacylglycerol that takes place in the endoplasmic reticulum. This second route may supplement this pathway. All membrane-localized enzymes are coloured dark green in the image. First, dihydroxyacetone phosphate (or glycerone phosphate) from glycolysis is used by the cytosolic enzyme glycerol-3-phosphate dehydrogenase [NAD(+)] to synthesize sn-glycerol 3-phosphate. Second, the mitochondrial outer membrane enzyme glycerol-3-phosphate acyltransferase esterifies an acyl-group to the sn-1 position of sn-glycerol 3-phosphate to form 1-acyl-sn-glycerol 3-phosphate (lysophosphatidic acid or LPA). Third, the enzyme 1-acyl-sn-glycerol-3-phosphate acyltransferase converts LPA into phosphatidic acid (PA or 1,2-diacyl-sn-glycerol 3-phosphate) by esterifying an acyl-group to the sn-2 position of the glycerol backbone. PA is then transferred to the inner mitochondrial membrane to continue cardiolipin synthesis. Fourth, magnesium-dependent phosphatidate cytidylyltransferase catalyzes the conversion of PA into CDP-diacylglycerol. Fifth, CDP-diacylglycerol--glycerol-3-phosphate 3-phosphatidyltransferase synthesizes phosphatidylglycerophosphate (PGP). Sixth, phosphatidylglycerophosphatase and protein-tyrosine phosphatase dephosphorylates PGP to form phosphatidylglycerol (PG). Last, cardiolipin synthase catalyzes the synthesis of cardiolipin by transferring a phosphatidyl group from a second CDP-diacylglycerol to PG. It requires a divalent metal cation cofactor.

Proteins
Glycerol-3-phosphate dehydrogenase [NAD(+)], cytoplasmic (GPD1, P21695); 1-Acyl-sn-glycerol-3-phosphate acyltransferase epsilon (AGPAT5, Q9NUQ2); Phosphatidate cytidylyltransferase 2 (CDS2, O95674); CDP-diacylglycerol--glycerol-3-phosphate 3-phosphatidyltransferase, mitochondrial (PGS1, Q32NB8); Phosphatidylglycerophosphatase and protein-tyrosine phosphatase 1 (PTPMT1, Q8WUK0); Cardiolipin synthase (CRLS1, Q9UJA2); Glycerol-3-phosphate acyltransferase

Genes in the diagram
GPAM

Metabolites
CDP-DG(25:0/25:0); Coenzyme A; Cytidine monophosphate; Cytidine triphosphate; Dihydroxyacetone phosphate; Glycerol 3-phosphate; Hydrogen Ion; LysoPA(8:0/0:0); NAD; NADH; Octanoyl-CoA; PA(8:0/13:0); PG(16:0/16:0); Phosphate; Pyrophosphate; Tridecanoyl-CoA; Water

Reactions among these elements
1. Dihydroxyacetone phosphate + NADH => Glycerol 3-phosphate + NAD; catalysed by Glycerol-3-phosphate dehydrogenase [NAD(+)], cytoplasmic (GPD1)
2. Octanoyl-CoA + Glycerol 3-phosphate => Coenzyme A + LysoPA(8:0/0:0); catalysed by Glycerol-3-phosphate acyltransferase (GPAM)
3. LysoPA(8:0/0:0) + Tridecanoyl-CoA => Coenzyme A + PA(8:0/13:0); catalysed by 1-Acyl-sn-glycerol-3-phosphate acyltransferase epsilon

References
PMID 16678169, PMID 21173190, PMID 22409430, PMID 16460752, PMID 24549054, PMID 7772607, PMID 14702039, PMID 17974005